A KEGG organism pathway
Organism: Chromobacterium phragmitis IIBBL 112-1 (Prokaryotes > Bacteria > Betaproteobacteria > Chromobacterium)
Genes are placed on KEGG's reference pathway by orthology. The organism may not use every step.

Interactions and regulation (reference wiring, genes placed by orthology)
- DK842_12790 [rtcB] indirectly inhibits DK842_19515 [mexZ].
- DK842_14110 [ampC] inhibits beta-Lactam antibiotics.
- beta-Lactam antibiotics inhibits DK842_05200 [mrcA], mrdA, DK842_09550 [ftsI]/DK842_18905 [ftsI] and the complex of DK842_15400 [acrB] group (DK842_15400 [acrB], DK842_07155 [acrB], DK842_17280 [acrB], DK842_18575 [acrB]) + DK842_15405 [acrA] group (DK842_15405 [acrA], DK842_07150 [acrA], DK842_17285 [acrA], DK842_18570 [acrA], DK842_06985 [acrA]) + DK842_04680 [tolC] group (DK842_04680 [tolC], DK842_15690 [oprM], DK842_07160 [oprM], DK842_17275 [oprM], DK842_18580 [oprM]).
- beta-Lactam antibiotics indirectly activates DK842_05395 [ampG] and oppD group (oppD, DK842_09675 [oppA], DK842_09680 [oppB], DK842_09685 [oppC], DK842_09695 [oppF]).
- oppD group indirectly activates DK842_08040 [nagZ]/DK842_17490 [nagZ].
- DK842_05395 [ampG] indirectly activates DK842_08040 [nagZ]/DK842_17490 [nagZ].
- bla inhibits beta-Lactam antibiotics.

Genes
- DK842_05395: AmpG family muropeptide MFS transporter [K08218]
- DK842_08040: beta-N-acetylhexosaminidase [K01207; EC 3.2.1.52]
- DK842_17490: beta-N-acetylhexosaminidase [K01207; EC 3.2.1.52]
- DK842_14110: class C beta-lactamase [K01467; EC 3.5.2.6]
- DK842_09675: peptide ABC transporter substrate-binding protein [K15580]
- DK842_09680: oligopeptide ABC transporter permease OppB [K15581]
- DK842_09685: peptide ABC transporter permease [K15582]
- oppD (DK842_09690): ABC transporter ATP-binding protein [K15583]
- DK842_09695: oligopeptide ABC transporter ATP-binding protein OppF [K10823]
- DK842_12790: RNA ligase RtcB family protein [K18148]
- DK842_19515: TetR family transcriptional regulator [K18129]
- DK842_15405: efflux transporter periplasmic adaptor subunit [K03585]
- DK842_07150: efflux transporter periplasmic adaptor subunit [K03585]
- DK842_17285: efflux transporter periplasmic adaptor subunit [K03585]
- DK842_18570: efflux transporter periplasmic adaptor subunit [K03585]
- DK842_06985: efflux transporter periplasmic adaptor subunit [K03585]
- DK842_15400: multidrug efflux protein [K18138]
- DK842_07155: hydrophobe/amphiphile efflux-1 family RND transporter [K18138]
- DK842_17280: hydrophobe/amphiphile efflux-1 family RND transporter [K18138]
- DK842_18575: hydrophobe/amphiphile efflux-1 family RND transporter [K18138]
- DK842_15690: hypothetical protein [K18139]
- DK842_07160: transporter [K18139]
- DK842_17275: transporter [K18139]
- DK842_18580: transporter [K18139]
- DK842_04680: type I secretion system [K12340]
- DK842_05200: penicillin-binding protein [K05366; EC 2.4.99.28, 3.4.16.4]
- mrdA (DK842_09500): penicillin-binding protein 2 [K05515; EC 3.4.16.4]
- DK842_09550: cell division protein [K03587; EC 3.4.16.4]
- DK842_18905: cell division protein [K03587; EC 3.4.16.4]
- bla (DK842_00660): subclass B2 metallo-beta-lactamase [K17837; EC 3.5.2.6]

The pathway described above: beta-Lactam resistance - Chromobacterium phragmitis IIBBL 112-1
KEGG pathway chri01501
Class: Human Diseases > Drug resistance: antimicrobial
